AGORA2 Enterococcus faecium UAA723: Glycolysis/gluconeogenesis
Organism: Enterococcus faecium UAA723
29 reactions and 45 genes.

1. 6-phospho-beta-glucosidase (6PHBG), EC 3.2.1.86
   H2O + Salicin 6-phosphate -> 2-(Hydroxymethyl)phenol + D-Glucose 6-phosphate  (cytosol)
   Genes: SKG_RS16515 or SKG_RS09035 or SKG_RS08925 or SKG_RS11285 or SKG_RS05380 or SKG_RS05365 or SKG_RS10190 or SKG_RS10185 or SKG_RS07710

2. alpha-D-Glucose 6-phosphate ketol-isomerase (G6PI), EC 5.3.1.9
   D-Glucose 6-phosphate <-> beta-D-glucose 6-phosphate  (cytosol)
   Genes: SKG_RS12600

3. beta-D-Glucose 6-phosphate ketol-isomerase (G6PI3), EC 5.3.1.9
   beta-D-glucose 6-phosphate <-> D-Fructose 6-phosphate  (cytosol)
   Genes: SKG_RS12600

4. Phosphofructokinase (PFK), EC 2.7.1.11
   ATP + D-Fructose 6-phosphate -> ADP + D-Fructose 1,6-bisphosphate + H+  (cytosol)
   Genes: 1157461.3.1605_22.peg

5. Fructose-Bisphosphate Aldolase (FBA), EC 4.1.2.13
   D-Fructose 1,6-bisphosphate <-> Dihydroxyacetone phosphate + Glyceraldehyde 3-phosphate  (cytosol)
   Genes: 1157461.3.1405_5.peg or 1157461.3.402_5.peg

6. Triose-Phosphate Isomerase (TPI), EC 5.3.1.1
   Dihydroxyacetone phosphate <-> Glyceraldehyde 3-phosphate  (cytosol)
   Genes: 1157461.3.1074_45.peg

7. Glyceraldehyde-3-Phosphate Dehydrogenase (GAPD), EC 1.2.1.12, 1.2.1.59
   Glyceraldehyde 3-phosphate + NAD+ + phosphate <-> 3-Phospho-D-glyceroyl phosphate + H+ + NADH  (cytosol)
   Genes: 1157461.3.1072_11.peg or 1157461.3.2105_11.peg

8. Phosphoglycerate Kinase (PGK), EC 2.7.2.3
   3-Phospho-D-glycerate + ATP <-> 3-Phospho-D-glyceroyl phosphate + ADP  (cytosol)
   Genes: 1157461.3.1073_30.peg

9. Fructose-Bisphosphatase (FBP), EC 3.1.3.11
   D-Fructose 1,6-bisphosphate + H2O -> D-Fructose 6-phosphate + phosphate  (cytosol)
   Genes: 1157461.3.1043_9.peg

10. Glucose-6-Phosphate Isomerase (PGI), EC 5.3.1.9
   D-Glucose 6-phosphate <-> D-Fructose 6-phosphate  (cytosol)
   Genes: 1157461.3.1628_27.peg

11. phosphoglucomutase (PGMT2), EC 5.4.2.2
   beta D-Glucose 1-phosphate <-> beta-D-glucose 6-phosphate  (cytosol)
   Genes: SKG_RS09170 or SKG_RS06390 or SKG_RS11380 or SKG_RS16565 or SKG_RS03620 or SKG_RS05555

12. Phosphoglucomutase (PGMT), EC 5.4.2.2, 5.4.2.5, 5.4.2.8
   D-Glucose 1-phosphate <-> D-Glucose 6-phosphate  (cytosol)
   Genes: SKG_RS10200

13. Salicin 6 phosphate glucohydrolase (6PHBG2), EC 3.2.1.86
   H2O + Salicin 6-phosphate -> 2-(Hydroxymethyl)phenol + beta-D-glucose 6-phosphate  (cytosol)
   Genes: SKG_RS08925 or SKG_RS16515 or SKG_RS09035 or SKG_RS05380 or SKG_RS11285 or SKG_RS10190 or SKG_RS05365 or SKG_RS10185 or SKG_RS07710

14. Arbutin 6-phosphate glucohydrolase (AB6PGH), EC 3.2.1.86
   Arbutin 6-phosphate + H2O -> D-Glucose 6-phosphate + Hydroquinone  (cytosol)
   Genes: SKG_RS09035 or SKG_RS16515 or SKG_RS08925 or SKG_RS11285 or SKG_RS05380 or SKG_RS05365 or SKG_RS10190 or SKG_RS10185 or SKG_RS07710

15. Arbutin 6-phosphate glucohydrolase (AB6PGH2), EC 3.2.1.86
   Arbutin 6-phosphate + H2O -> beta-D-glucose 6-phosphate + Hydroquinone  (cytosol)
   Genes: SKG_RS07710 or SKG_RS10185 or SKG_RS10190 or SKG_RS05365 or SKG_RS05380 or SKG_RS11285 or SKG_RS08925 or SKG_RS09035 or SKG_RS16515

16. Acetyl Coenzyme A Synthetase (ACS), EC 6.2.1.1
   Acetate + ATP + CoA -> Acetyl-CoA + AMP + Diphosphate  (cytosol)

17. pyruvate dehydrogenase (dihydrolipoamide) reversible (PDHbr), EC 2.3.1.12
   S-Acetyldihydrolipoamide + CoA <-> Acetyl-CoA + dihydrolipoamide  (cytosol)
   Genes: SKG_RS15245

18. pyruvate dehydrogenase (dihydrolipoamide dehydrogenase) (PDHc), EC 1.8.1.4
   dihydrolipoamide + NAD+ -> H+ + lipoamide + NADH  (cytosol)
   Genes: SKG_RS15240 or SKG_RS08625

19. alcohol dehydrogenase (ethanol) (ALCD2x), EC 1.1.1.1, 1.1.1.71
   Ethanol + NAD+ <-> Acetaldehyde + H+ + NADH  (cytosol)
   Genes: SKG_RS07685 or SKG_RS04580

20. 6-phospho-beta-glucosidase (BGLA1), EC 3.2.1.86
   6-Phospho-beta-D-glucosyl-(1,4)-D-glucose + H2O -> D-Glucose 6-phosphate + D-glucose  (cytosol)
   Genes: SKG_RS05365 or SKG_RS10190 or SKG_RS10185 or SKG_RS07710 or SKG_RS09035 or SKG_RS16515 or SKG_RS08925 or SKG_RS11285 or SKG_RS05380

21. aldose 1-epimerase (glucose), reversible (GALM1r), EC 5.1.3.3
   beta D-glucose <-> D-glucose  (cytosol)
   Genes: SKG_RS05705 or SKG_RS08520 or SKG_RS16560 or SKG_RS05550

22. Hexokinase (D-Glucose:ATP) (HEX1), EC 2.7.1.1, 2.7.1.2
   ATP + D-glucose -> ADP + D-Glucose 6-phosphate + H+  (cytosol)
   Genes: SKG_RS12740

23. Enolase (ENO), EC 4.2.1.11
   D-Glycerate 2-phosphate <-> H2O + Phosphoenolpyruvate  (cytosol)
   Genes: 1157461.3.1075_3.peg

24. Pyruvate Kinase (PYK), EC 2.7.1.40
   ADP + H+ + Phosphoenolpyruvate -> ATP + Pyruvate  (cytosol)
   Genes: 1157461.3.1606_36.peg

25. L-Lactate Dehydrogenase (LDH_L), EC 1.1.1.27
   L-lactate + NAD+ <-> H+ + NADH + Pyruvate  (cytosol)
   Genes: SKG_RS05870 or SKG_RS14520

26. fructose-1-phosphate kinase (FRUK), EC 2.7.1.56
   ATP + D-Fructose 1-phosphate -> ADP + D-Fructose 1,6-bisphosphate + H+  (cytosol)
   Genes: SKG_RS13210 and unknown gene

27. ATPD-glucose 6-phosphotransferase (HEXb), EC 2.7.1.1
   ATP + beta D-glucose -> ADP + beta-D-glucose 6-phosphate + H+  (cytosol)
   Genes: SKG_RS12740

28. Phosphofructokinase (PFK_2), EC 2.7.1.11
   ATP + D-Tagatose 6-phosphate -> ADP + H+ + D-Tagatose 1,6-biphosphate  (cytosol)
   Genes: (SKG_RS13210 and unknown gene) or SKG_RS12470

29. Phosphoglycerate Mutase (PGM), EC 5.4.2.1, 5.4.2.11, 5.4.2.12
   D-Glycerate 2-phosphate <-> 3-Phospho-D-glycerate  (cytosol)
   Genes: 1157461.3.1788_33.peg or 1157461.3.93_33.peg or 1157461.3.951_33.peg